Pyruvate metabolism in Chlamydia trachomatis L2c
Subsystem of 887712.6 (emmamglass/PATHGENN), a genome-scale metabolic model of Chlamydia trachomatis L2c. It holds 3 reactions and 4 genes.
The model file names no subsystems; reactions are grouped by the subsystem or pathway that their identifiers have in BiGG, VMH, KEGG or MetaCyc, so a group may be only a fragment of its pathway.
Identifiers like bfx:BC359_10275 are KEGG genes, often of other species, which seem to stand in for this genome's matching genes.

1. Glyoxalase Ii, EC 3.1.2.6
   (R)-S-Lactoylglutathione + H2O <-> GSH + D-Lactate + H+  (cytosol)
   Genes: bfx:BC359_10275 or cthi:THC_1368

2. D-Lactate Dehydrogenase, EC 1.1.1.28
   NAD + D-Lactate <-> NADH + Pyruvate + H+  (cytosol)
   Genes: mkn:MKAN_03965

3. NTP:pyruvate O2-phosphotransferase, EC 2.7.1.40
   NTP + Pyruvate <-> NDP + Phosphoenolpyruvate + H+  (cytosol)
   Genes: ctrp:L11322_00343

Genes: ctrp:L11322_00343, bfx:BC359_10275, cthi:THC_1368, mkn:MKAN_03965